A KEGG organism pathway
Organism: Brucella melitensis M5-90 (Prokaryotes > Bacteria > Alphaproteobacteria > Brucella) (part 1 of 8)
Derived from the reference map by orthology, which does not show that the pathway is active here.

Reaction sequence 1:
1. Acetyl-[acyl-carrier protein] + Malonyl-[acyl-carrier protein] <=> Acetoacetyl-[acp]. Acetyl-[acyl-carrier protein] + Malonyl-[acyl-carrier protein] <=> Acetoacetyl-[acp] + CO2 + Acyl-carrier protein (R04355, EC 2.3.1.179, 2.3.1.41). Catalysed by 3-oxoacyl-[acyl-carrier-protein] synthase I: BM590_A2160; 3-oxoacyl-[acyl-carrier-protein] synthase II: BM590_A0478, BM590_A0860, BM590_A0861.
2. Acetoacetyl-[acp] <=> (3R)-3-Hydroxybutanoyl-[acyl-carrier protein]. (3R)-3-Hydroxybutanoyl-[acyl-carrier protein] + NADP+ <=> Acetoacetyl-[acp] + NADPH + H+ (R04533, EC 1.1.1.100). Catalysed by 3-oxoacyl-[acyl-carrier protein] reductase: BM590_A0476, BM590_B0031, fabG (BM590_B0365), BM590_B0740, BM590_B0989.
3. (3R)-3-Hydroxybutanoyl-[acyl-carrier protein] <=> But-2-enoyl-[acyl-carrier protein]. (3R)-3-Hydroxybutanoyl-[acyl-carrier protein] <=> But-2-enoyl-[acyl-carrier protein] + H2O (R04428, EC 4.2.1.59). Catalysed by 3-hydroxyacyl-[acyl-carrier protein] dehydratase / trans-2-decenoyl-[acyl-carrier protein] isomerase: BM590_A2161; 3-hydroxyacyl-[acyl-carrier-protein] dehydratase: BM590_A1152.
4. But-2-enoyl-[acyl-carrier protein] <=> Butyryl-[acp]. Butyryl-[acp] + NAD+ <=> But-2-enoyl-[acyl-carrier protein] + NADH + H+ (R04429, EC 1.3.1.9). Catalysed by enoyl-[acyl-carrier protein] reductase I: BM590_A0441, BM590_A2159. Alternatively: Butyryl-[acp] + NADP+ <=> But-2-enoyl-[acyl-carrier protein] + NADPH + H+ (R04430, EC 1.3.1.10). Catalysed by enoyl-[acyl-carrier protein] reductase I: BM590_A0441, BM590_A2159.
5. Butyryl-[acp] + Malonyl-[acyl-carrier protein] <=> 3-Oxohexanoyl-[acp]. Butyryl-[acp] + Malonyl-[acyl-carrier protein] <=> 3-Oxohexanoyl-[acp] + CO2 + Acyl-carrier protein (R04952, EC 2.3.1.179, 2.3.1.41). Catalysed by 3-oxoacyl-[acyl-carrier-protein] synthase I: BM590_A2160; 3-oxoacyl-[acyl-carrier-protein] synthase II: BM590_A0478, BM590_A0860, BM590_A0861.
6. 3-Oxohexanoyl-[acp] <=> (3R)-3-Hydroxyhexanoyl-[acyl-carrier protein]. (3R)-3-Hydroxyhexanoyl-[acyl-carrier protein] + NADP+ <=> 3-Oxohexanoyl-[acp] + NADPH + H+ (R04953, EC 1.1.1.100). Catalysed by 3-oxoacyl-[acyl-carrier protein] reductase: BM590_A0476, BM590_B0031, fabG, BM590_B0740, BM590_B0989.
7. (3R)-3-Hydroxyhexanoyl-[acyl-carrier protein] <=> trans-Hex-2-enoyl-[acp]. (3R)-3-Hydroxyhexanoyl-[acyl-carrier protein] <=> trans-Hex-2-enoyl-[acp] + H2O (R04954, EC 4.2.1.59). Catalysed by 3-hydroxyacyl-[acyl-carrier protein] dehydratase / trans-2-decenoyl-[acyl-carrier protein] isomerase: BM590_A2161; 3-hydroxyacyl-[acyl-carrier-protein] dehydratase: BM590_A1152.
8. trans-Hex-2-enoyl-[acp] <=> Hexanoyl-[acp]. Hexanoyl-[acp] + NAD+ <=> trans-Hex-2-enoyl-[acp] + NADH + H+ (R04955, EC 1.3.1.9). Catalysed by enoyl-[acyl-carrier protein] reductase I: BM590_A0441, BM590_A2159. Alternatively: Hexanoyl-[acp] + NADP+ <=> trans-Hex-2-enoyl-[acp] + NADPH + H+ (R04956, EC 1.3.1.10). Catalysed by enoyl-[acyl-carrier protein] reductase I: BM590_A0441, BM590_A2159.
9. Hexanoyl-[acp] + Malonyl-[acyl-carrier protein] <=> 3-Oxooctanoyl-[acp]. Hexanoyl-[acp] + Malonyl-[acyl-carrier protein] <=> 3-Oxooctanoyl-[acp] + CO2 + Acyl-carrier protein (R04957, EC 2.3.1.179, 2.3.1.41). Catalysed by 3-oxoacyl-[acyl-carrier-protein] synthase I: BM590_A2160; 3-oxoacyl-[acyl-carrier-protein] synthase II: BM590_A0478, BM590_A0860, BM590_A0861.
10. 3-Oxooctanoyl-[acp] <=> (3R)-3-Hydroxyoctanoyl-[acyl-carrier protein]. (3R)-3-Hydroxyoctanoyl-[acyl-carrier protein] + NADP+ <=> 3-Oxooctanoyl-[acp] + NADPH + H+ (R04536, EC 1.1.1.100). Catalysed by 3-oxoacyl-[acyl-carrier protein] reductase: BM590_A0476, BM590_B0031, fabG, BM590_B0740, BM590_B0989.
11. (3R)-3-Hydroxyoctanoyl-[acyl-carrier protein] <=> trans-Oct-2-enoyl-[acp]. (3R)-3-Hydroxyoctanoyl-[acyl-carrier protein] <=> trans-Oct-2-enoyl-[acp] + H2O (R04537, EC 4.2.1.59). Catalysed by 3-hydroxyacyl-[acyl-carrier protein] dehydratase / trans-2-decenoyl-[acyl-carrier protein] isomerase: BM590_A2161; 3-hydroxyacyl-[acyl-carrier-protein] dehydratase: BM590_A1152.
12. trans-Oct-2-enoyl-[acp] <=> Octanoyl-[acp]. Octanoyl-[acp] + NAD+ <=> trans-Oct-2-enoyl-[acp] + NADH + H+ (R04958, EC 1.3.1.9). Catalysed by enoyl-[acyl-carrier protein] reductase I: BM590_A0441, BM590_A2159. Alternatively: Octanoyl-[acp] + NADP+ <=> trans-Oct-2-enoyl-[acp] + NADPH + H+ (R04959, EC 1.3.1.10). Catalysed by enoyl-[acyl-carrier protein] reductase I: BM590_A0441, BM590_A2159.
13. Octanoyl-[acp] + Malonyl-[acyl-carrier protein] <=> 3-Oxodecanoyl-[acp]. Octanoyl-[acp] + Malonyl-[acyl-carrier protein] <=> 3-Oxodecanoyl-[acp] + CO2 + Acyl-carrier protein (R04960, EC 2.3.1.179, 2.3.1.41). Catalysed by 3-oxoacyl-[acyl-carrier-protein] synthase I: BM590_A2160; 3-oxoacyl-[acyl-carrier-protein] synthase II: BM590_A0478, BM590_A0860, BM590_A0861.
14. 3-Oxodecanoyl-[acp] <=> (3R)-3-Hydroxydecanoyl-[acyl-carrier protein]. (3R)-3-Hydroxydecanoyl-[acyl-carrier protein] + NADP+ <=> 3-Oxodecanoyl-[acp] + NADPH (R04534, EC 1.1.1.100). Catalysed by 3-oxoacyl-[acyl-carrier protein] reductase: BM590_A0476, BM590_B0031, fabG, BM590_B0740, BM590_B0989.
15. (3R)-3-Hydroxydecanoyl-[acyl-carrier protein] <=> trans-Dec-2-enoyl-[acp]. (3R)-3-Hydroxydecanoyl-[acyl-carrier protein] <=> trans-Dec-2-enoyl-[acp] + H2O (R04535, EC 4.2.1.59). Catalysed by 3-hydroxyacyl-[acyl-carrier protein] dehydratase / trans-2-decenoyl-[acyl-carrier protein] isomerase: BM590_A2161; 3-hydroxyacyl-[acyl-carrier-protein] dehydratase: BM590_A1152.
16. trans-Dec-2-enoyl-[acp] <=> Decanoyl-[acp]. Decanoyl-[acp] + NAD+ <=> trans-Dec-2-enoyl-[acp] + NADH + H+ (R04961, EC 1.3.1.9). Catalysed by enoyl-[acyl-carrier protein] reductase I: BM590_A0441, BM590_A2159. Alternatively: Decanoyl-[acp] + NADP+ <=> trans-Dec-2-enoyl-[acp] + NADPH + H+ (R04962, EC 1.3.1.10). Catalysed by enoyl-[acyl-carrier protein] reductase I: BM590_A0441, BM590_A2159.
17. Decanoyl-[acp] + Malonyl-[acyl-carrier protein] <=> 3-Oxododecanoyl-[acp]. Decanoyl-[acp] + Malonyl-[acyl-carrier protein] <=> 3-Oxododecanoyl-[acp] + CO2 + Acyl-carrier protein (R04963, EC 2.3.1.179, 2.3.1.41). Catalysed by 3-oxoacyl-[acyl-carrier-protein] synthase I: BM590_A2160; 3-oxoacyl-[acyl-carrier-protein] synthase II: BM590_A0478, BM590_A0860, BM590_A0861.
18. 3-Oxododecanoyl-[acp] <=> (3R)-3-Hydroxydodecanoyl-[acyl-carrier protein]. (3R)-3-Hydroxydodecanoyl-[acyl-carrier protein] + NADP+ <=> 3-Oxododecanoyl-[acp] + NADPH + H+ (R04964, EC 1.1.1.100). Catalysed by 3-oxoacyl-[acyl-carrier protein] reductase: BM590_A0476, BM590_B0031, fabG, BM590_B0740, BM590_B0989.
19. (3R)-3-Hydroxydodecanoyl-[acyl-carrier protein] <=> trans-Dodec-2-enoyl-[acp]. (3R)-3-Hydroxydodecanoyl-[acyl-carrier protein] <=> trans-Dodec-2-enoyl-[acp] + H2O (R04965, EC 4.2.1.59). Catalysed by 3-hydroxyacyl-[acyl-carrier protein] dehydratase / trans-2-decenoyl-[acyl-carrier protein] isomerase: BM590_A2161; 3-hydroxyacyl-[acyl-carrier-protein] dehydratase: BM590_A1152.
20. trans-Dodec-2-enoyl-[acp] <=> Dodecanoyl-[acyl-carrier protein]. Dodecanoyl-[acyl-carrier protein] + NAD+ <=> trans-Dodec-2-enoyl-[acp] + NADH + H+ (R04724, EC 1.3.1.9). Catalysed by enoyl-[acyl-carrier protein] reductase I: BM590_A0441, BM590_A2159. Alternatively: Dodecanoyl-[acyl-carrier protein] + NADP+ <=> trans-Dodec-2-enoyl-[acp] + NADPH + H+ (R04725, EC 1.3.1.10). Catalysed by enoyl-[acyl-carrier protein] reductase I: BM590_A0441, BM590_A2159.
21. Dodecanoyl-[acyl-carrier protein] + Malonyl-[acyl-carrier protein] <=> 3-Oxotetradecanoyl-[acp]. Dodecanoyl-[acyl-carrier protein] + Malonyl-[acyl-carrier protein] <=> 3-Oxotetradecanoyl-[acp] + CO2 + Acyl-carrier protein (R04726, EC 2.3.1.179, 2.3.1.41). Catalysed by 3-oxoacyl-[acyl-carrier-protein] synthase I: BM590_A2160; 3-oxoacyl-[acyl-carrier-protein] synthase II: BM590_A0478, BM590_A0860, BM590_A0861.
22. 3-Oxotetradecanoyl-[acp] <=> (3R)-3-Hydroxytetradecanoyl-[acyl-carrier protein]. (3R)-3-Hydroxytetradecanoyl-[acyl-carrier protein] + NADP+ <=> 3-Oxotetradecanoyl-[acp] + NADPH + H+ (R04566, EC 1.1.1.100). Catalysed by 3-oxoacyl-[acyl-carrier protein] reductase: BM590_A0476, BM590_B0031, fabG, BM590_B0740, BM590_B0989.
23. (3R)-3-Hydroxytetradecanoyl-[acyl-carrier protein] <=> trans-Tetradec-2-enoyl-[acp]. (3R)-3-Hydroxytetradecanoyl-[acyl-carrier protein] <=> trans-Tetradec-2-enoyl-[acp] + H2O (R04568, EC 4.2.1.59). Catalysed by 3-hydroxyacyl-[acyl-carrier protein] dehydratase / trans-2-decenoyl-[acyl-carrier protein] isomerase: BM590_A2161; 3-hydroxyacyl-[acyl-carrier-protein] dehydratase: BM590_A1152.
24. trans-Tetradec-2-enoyl-[acp] <=> Tetradecanoyl-[acp]. Tetradecanoyl-[acp] + NAD+ <=> trans-Tetradec-2-enoyl-[acp] + NADH + H+ (R04966, EC 1.3.1.9). Catalysed by enoyl-[acyl-carrier protein] reductase I: BM590_A0441, BM590_A2159. Alternatively: Tetradecanoyl-[acp] + NADP+ <=> trans-Tetradec-2-enoyl-[acp] + NADPH + H+ (R04967, EC 1.3.1.10). Catalysed by enoyl-[acyl-carrier protein] reductase I: BM590_A0441, BM590_A2159.
25. Tetradecanoyl-[acp] + Malonyl-[acyl-carrier protein] <=> 3-Oxohexadecanoyl-[acp]. Tetradecanoyl-[acp] + Malonyl-[acyl-carrier protein] <=> 3-Oxohexadecanoyl-[acp] + CO2 + Acyl-carrier protein (R04968, EC 2.3.1.179, 2.3.1.41). Catalysed by 3-oxoacyl-[acyl-carrier-protein] synthase I: BM590_A2160; 3-oxoacyl-[acyl-carrier-protein] synthase II: BM590_A0478, BM590_A0860, BM590_A0861.
26. 3-Oxohexadecanoyl-[acp] <=> (3R)-3-Hydroxypalmitoyl-[acyl-carrier protein]. (3R)-3-Hydroxypalmitoyl-[acyl-carrier protein] + NADP+ <=> 3-Oxohexadecanoyl-[acp] + NADPH + H+ (R04543, EC 1.1.1.100). Catalysed by 3-oxoacyl-[acyl-carrier protein] reductase: BM590_A0476, BM590_B0031, fabG, BM590_B0740, BM590_B0989.
27. (3R)-3-Hydroxypalmitoyl-[acyl-carrier protein] <=> trans-Hexadec-2-enoyl-[acp]. (3R)-3-Hydroxypalmitoyl-[acyl-carrier protein] <=> trans-Hexadec-2-enoyl-[acp] + H2O (R04544, EC 4.2.1.59). Catalysed by 3-hydroxyacyl-[acyl-carrier protein] dehydratase / trans-2-decenoyl-[acyl-carrier protein] isomerase: BM590_A2161; 3-hydroxyacyl-[acyl-carrier-protein] dehydratase: BM590_A1152.
28. trans-Hexadec-2-enoyl-[acp] <=> Hexadecanoyl-[acp]. Hexadecanoyl-[acp] + NAD+ <=> trans-Hexadec-2-enoyl-[acp] + NADH + H+ (R04969, EC 1.3.1.9). Catalysed by enoyl-[acyl-carrier protein] reductase I: BM590_A0441, BM590_A2159. Alternatively: Hexadecanoyl-[acp] + NADP+ <=> trans-Hexadec-2-enoyl-[acp] + NADPH + H+ (R04970, EC 1.3.1.10). Catalysed by enoyl-[acyl-carrier protein] reductase I: BM590_A0441, BM590_A2159.

Reaction sequence 2:
1. Acetyl-CoA + Oxaloacetate <=> Citrate. Citrate + CoA <=> Acetyl-CoA + H2O + Oxaloacetate (R00351, EC 2.3.3.1). Catalysed by citrate synthase: BM590_A1148.
2. Citrate <=> Isocitrate. Citrate <=> cis-Aconitate + H2O (R01325, EC 4.2.1.3). Catalysed by aconitate hydratase A / 2-methylisocitrate dehydratase: BM590_A0091. Then: Isocitrate <=> cis-Aconitate + H2O (R01900, EC 4.2.1.3). Catalysed by aconitate hydratase A / 2-methylisocitrate dehydratase: BM590_A0091. Alternatively: Citrate <=> Isocitrate (R01324, EC 4.2.1.3). Catalysed by aconitate hydratase A / 2-methylisocitrate dehydratase: BM590_A0091.
3. Isocitrate <=> 2-Oxoglutarate. Isocitrate + NADP+ <=> Oxalosuccinate + NADPH + H+ (R01899, EC 1.1.1.42). Catalysed by isocitrate dehydrogenase: BM590_A1197. Then: Oxalosuccinate <=> 2-Oxoglutarate + CO2 (R00268, EC 1.1.1.42). Catalysed by isocitrate dehydrogenase: BM590_A1197. Alternatively: Isocitrate + NADP+ <=> 2-Oxoglutarate + CO2 + NADPH + H+ (R00267, EC 1.1.1.42). Catalysed by isocitrate dehydrogenase: BM590_A1197.
4. 2-Oxoglutarate + Enzyme N6-(lipoyl)lysine => [Dihydrolipoyllysine-residue succinyltransferase] S-succinyldihydrolipoyllysine. 2-Oxoglutarate + Thiamin diphosphate <=> 3-Carboxy-1-hydroxypropyl-ThPP + CO2 (R00621, EC 1.2.4.2). Catalysed by 2-oxoglutarate dehydrogenase E1 component: BM590_A1910. Then: 3-Carboxy-1-hydroxypropyl-ThPP + Enzyme N6-(lipoyl)lysine <=> [Dihydrolipoyllysine-residue succinyltransferase] S-succinyldihydrolipoyllysine + Thiamin diphosphate (R03316, EC 1.2.4.2). Catalysed by 2-oxoglutarate dehydrogenase E1 component: BM590_A1910. Alternatively: 2-Oxoglutarate + Enzyme N6-(lipoyl)lysine <=> [Dihydrolipoyllysine-residue succinyltransferase] S-succinyldihydrolipoyllysine + CO2 (R01700, EC 1.2.4.2). Catalysed by 2-oxoglutarate dehydrogenase E1 component: BM590_A1910.
5. [Dihydrolipoyllysine-residue succinyltransferase] S-succinyldihydrolipoyllysine => Succinyl-CoA + Enzyme N6-(dihydrolipoyl)lysine. Succinyl-CoA + Enzyme N6-(dihydrolipoyl)lysine <=> CoA + [Dihydrolipoyllysine-residue succinyltransferase] S-succinyldihydrolipoyllysine (R02570, EC 2.3.1.61). Catalysed by 2-oxoglutarate dehydrogenase E2 component (dihydrolipoamide succinyltransferase): BM590_A1909.
6. Enzyme N6-(dihydrolipoyl)lysine <=> Enzyme N6-(lipoyl)lysine. Enzyme N6-(dihydrolipoyl)lysine + NAD+ <=> Enzyme N6-(lipoyl)lysine + NADH + H+ (R07618, EC 1.8.1.4). Catalysed by dihydrolipoyl dehydrogenase: BM590_A1124, BM590_A1905, lpdA (BM590_B0499).
7. Succinyl-CoA <=> Succinate. ATP + Succinate + CoA <=> ADP + Orthophosphate + Succinyl-CoA (R00405, EC 6.2.1.5). Catalysed by succinyl-CoA synthetase alpha subunit: BM590_A1911; succinyl-CoA synthetase beta subunit: BM590_A1912. Alternatively: Succinyl-CoA + Acetate <=> Acetyl-CoA + Succinate (R10343, EC 2.8.3.18). Catalysed by succinyl-CoA:acetate CoA-transferase: BM590_A1056.
8. Succinate <=> Fumarate. Quinone + Succinate <=> Hydroquinone + Fumarate (R02164, EC 1.3.5.1). Catalysed by succinate dehydrogenase flavoprotein subunit: BM590_A1887; succinate dehydrogenase iron-sulfur subunit: BM590_A1886; succinate dehydrogenase cytochrome b subunit: BM590_A1889; succinate dehydrogenase membrane anchor subunit: BM590_A1888.
9. Fumarate <=> (S)-Malate. (S)-Malate <=> Fumarate + H2O (R01082, EC 4.2.1.2). Catalysed by fumarate hydratase, class I: BM590_A0967; fumarate hydratase, class II: fumC (BM590_B0188).
10. (S)-Malate <=> Oxaloacetate. (S)-Malate + NAD+ <=> Oxaloacetate + NADH + H+ (R00342, EC 1.1.1.37). Catalysed by malate dehydrogenase: BM590_A1913.

Reaction sequence 3 (genes listed for only part of it):
1. GTP <=> Formamidopyrimidine nucleoside triphosphate. GTP + H2O <=> Formamidopyrimidine nucleoside triphosphate (R00428, EC 3.5.4.16). Catalysed by GTP cyclohydrolase IA: BM590_A1073.
2. Formamidopyrimidine nucleoside triphosphate <=> 2,5-Diaminopyrimidine nucleoside triphosphate. Formamidopyrimidine nucleoside triphosphate + H2O <=> 2,5-Diaminopyrimidine nucleoside triphosphate + Formate (R05046, EC 3.5.4.16). Catalysed by GTP cyclohydrolase IA: BM590_A1073.
3. 2,5-Diaminopyrimidine nucleoside triphosphate <=> 2,5-Diamino-6-(5'-triphosphoryl-3',4'-trihydroxy-2'-oxopentyl)-amino-4-oxopyrimidine (R05048, EC 3.5.4.16). Catalysed by GTP cyclohydrolase IA: BM590_A1073.
4. 2,5-Diamino-6-(5'-triphosphoryl-3',4'-trihydroxy-2'-oxopentyl)-amino-4-oxopyrimidine <=> 7,8-Dihydroneopterin 3'-triphosphate. 7,8-Dihydroneopterin 3'-triphosphate + H2O <=> 2,5-Diamino-6-(5'-triphosphoryl-3',4'-trihydroxy-2'-oxopentyl)-amino-4-oxopyrimidine (R04639, EC 3.5.4.16). Catalysed by GTP cyclohydrolase IA: BM590_A1073.
5. 7,8-Dihydroneopterin 3'-triphosphate <=> Dihydroneopterin phosphate. Reaction R04638. No gene is listed for this step.
6. Dihydroneopterin phosphate <=> 7,8-Dihydroneopterin. Reaction R04621. No gene is listed for this step.
  Alternative to steps 5-6: 7,8-Dihydroneopterin 3'-triphosphate <=> 7,8-Dihydroneopterin. 7,8-Dihydroneopterin 3'-triphosphate + 3 H2O <=> 7,8-Dihydroneopterin + 3 Orthophosphate (R04620, EC 3.1.3.1). Catalysed by alkaline phosphatase: BM590_A1199.
7. 7,8-Dihydroneopterin <=> 6-(Hydroxymethyl)-7,8-dihydropterin. 7,8-Dihydroneopterin <=> Glycolaldehyde + 6-(Hydroxymethyl)-7,8-dihydropterin (R03504, EC 4.1.2.25). Catalysed by 7,8-dihydroneopterin aldolase/epimerase/oxygenase: BM590_A1030.
8. 6-(Hydroxymethyl)-7,8-dihydropterin <=> 6-Hydroxymethyl-7,8-dihydropterin diphosphate. ATP + 6-(Hydroxymethyl)-7,8-dihydropterin <=> AMP + 6-Hydroxymethyl-7,8-dihydropterin diphosphate (R03503, EC 2.7.6.3). Catalysed by 2-amino-4-hydroxy-6-hydroxymethyldihydropteridine diphosphokinase: BM590_A1031.
9. From the product of step 7: 6-(Hydroxymethyl)-7,8-dihydropterin <=> Dihydropteroate. 6-(Hydroxymethyl)-7,8-dihydropterin + 4-Aminobenzoate <=> Dihydropteroate + H2O (R03066, EC 2.5.1.15). Catalysed by dihydropteroate synthase: BM590_A1029.
10. From the product of step 8: 6-Hydroxymethyl-7,8-dihydropterin diphosphate <=> Dihydropteroate. 6-Hydroxymethyl-7,8-dihydropterin diphosphate + 4-Aminobenzoate <=> Diphosphate + Dihydropteroate (R03067, EC 2.5.1.15). Catalysed by dihydropteroate synthase: BM590_A1029.
11. Dihydropteroate <=> Dihydrofolate. ATP + Dihydropteroate + L-Glutamate <=> ADP + Orthophosphate + Dihydrofolate (R02237, EC 6.3.2.12, 6.3.2.17). Catalysed by dihydrofolate synthase / folylpolyglutamate synthase: BM590_A2090.
12. Dihydrofolate <=> Tetrahydrofolate. Tetrahydrofolate + NAD+ <=> Dihydrofolate + NADH + H+ (R00936, EC 1.5.1.3). Catalysed by dihydrofolate reductase: BM590_A1399. Alternatively: Tetrahydrofolate + NADP+ <=> Dihydrofolate + NADPH + H+ (R00939, EC 1.5.1.3). Catalysed by dihydrofolate reductase: BM590_A1399.

Reaction sequence 4:
1. beta-D-Glucose 6-phosphate <=> D-Glucono-1,5-lactone 6-phosphate. beta-D-Glucose 6-phosphate + NADP+ <=> D-Glucono-1,5-lactone 6-phosphate + NADPH + H+ (R02736, EC 1.1.1.363, 1.1.1.49). Catalysed by glucose-6-phosphate 1-dehydrogenase: BM590_B0741. Alternatively: beta-D-Glucose 6-phosphate + NAD+ <=> D-Glucono-1,5-lactone 6-phosphate + NADH + H+ (R10907, EC 1.1.1.363). Catalysed by glucose-6-phosphate 1-dehydrogenase: BM590_B0741.
2. D-Glucono-1,5-lactone 6-phosphate <=> 6-Phospho-D-gluconate. D-Glucono-1,5-lactone 6-phosphate + H2O <=> 6-Phospho-D-gluconate (R02035, EC 3.1.1.31). Catalysed by 6-phosphogluconolactonase: BM590_B0742.
3. 6-Phospho-D-gluconate <=> D-Ribulose 5-phosphate. 6-Phospho-D-gluconate + NADP+ <=> D-Ribulose 5-phosphate + CO2 + NADPH + H+ (R01528, EC 1.1.1.44). Catalysed by 6-phosphogluconate dehydrogenase: BM590_B0112. Alternatively: 6-Phospho-D-gluconate + NAD+ <=> D-Ribulose 5-phosphate + CO2 + NADH + H+ (R10221, EC 1.1.1.343). Catalysed by 6-phosphogluconate dehydrogenase: BM590_B0112.
4. D-Ribulose 5-phosphate <=> D-Xylulose 5-phosphate (R01529, EC 5.1.3.1). Catalysed by ribulose-phosphate 3-epimerase: BM590_A0857.
5. From the product of step 3: D-Ribulose 5-phosphate <=> D-Ribose 5-phosphate. D-Ribose 5-phosphate <=> D-Ribulose 5-phosphate (R01056, EC 5.3.1.6). Catalysed by ribose 5-phosphate isomerase A: BM590_A1011.
6. D-Ribose 5-phosphate + D-Xylulose 5-phosphate <=> Sedoheptulose 7-phosphate + D-Glyceraldehyde 3-phosphate. Sedoheptulose 7-phosphate + D-Glyceraldehyde 3-phosphate <=> D-Ribose 5-phosphate + D-Xylulose 5-phosphate (R01641, EC 2.2.1.1). Catalysed by transketolase: BM590_A1721.
7. Sedoheptulose 7-phosphate + D-Glyceraldehyde 3-phosphate <=> D-Erythrose 4-phosphate + D-Fructose 6-phosphate (R08575, EC 2.2.1.2). Catalysed by transaldolase: BM590_A1797.
8. D-Erythrose 4-phosphate + D-Xylulose 5-phosphate <=> D-Fructose 6-phosphate + D-Glyceraldehyde 3-phosphate. D-Fructose 6-phosphate + D-Glyceraldehyde 3-phosphate <=> D-Erythrose 4-phosphate + D-Xylulose 5-phosphate (R01067, EC 2.2.1.1). Catalysed by transketolase: BM590_A1721.
9. D-Fructose 6-phosphate <=> alpha-D-Glucose 6-phosphate. alpha-D-Glucose 6-phosphate <=> D-Fructose 6-phosphate (R13199, EC 5.3.1.9). Catalysed by glucose-6-phosphate isomerase: BM590_A0313.
10. alpha-D-Glucose 6-phosphate <=> beta-D-Glucose 6-phosphate (R02739, EC 5.3.1.9). Catalysed by glucose-6-phosphate isomerase: BM590_A0313.

Reaction sequence 5:
1. Pyruvate <=> (S)-2-Acetolactate. (S)-2-Acetolactate + CO2 <=> 2 Pyruvate (R00226, EC 2.2.1.6). Catalysed by acetolactate synthase I/II/III large subunit: BM590_A1390, BM590_B0913; acetolactate synthase I/III small subunit: BM590_A1389.
2. (S)-2-Acetolactate <=> 3-Hydroxy-3-methyl-2-oxobutanoic acid (R05071, EC 1.1.1.86). Catalysed by ketol-acid reductoisomerase: BM590_A1382.
3. 3-Hydroxy-3-methyl-2-oxobutanoic acid => (R)-2,3-Dihydroxy-3-methylbutanoate. (R)-2,3-Dihydroxy-3-methylbutanoate + NADP+ <=> 3-Hydroxy-3-methyl-2-oxobutanoic acid + NADPH + H+ (R04440, EC 1.1.1.86). Catalysed by ketol-acid reductoisomerase: BM590_A1382.
  Alternative to steps 2-3: (S)-2-Acetolactate => (R)-2,3-Dihydroxy-3-methylbutanoate. (R)-2,3-Dihydroxy-3-methylbutanoate + NADP+ <=> (S)-2-Acetolactate + NADPH + H+ (R04439, EC 1.1.1.86). Catalysed by ketol-acid reductoisomerase: BM590_A1382.
4. (R)-2,3-Dihydroxy-3-methylbutanoate <=> 3-Methyl-2-oxobutanoic acid. (R)-2,3-Dihydroxy-3-methylbutanoate <=> 3-Methyl-2-oxobutanoic acid + H2O (R04441, EC 4.2.1.9). Catalysed by dihydroxy-acid dehydratase: BM590_A0097.
5. 3-Methyl-2-oxobutanoic acid <=> L-Valine. L-Valine + 2-Oxoglutarate <=> 3-Methyl-2-oxobutanoic acid + L-Glutamate (R01214, EC 2.6.1.42). Catalysed by branched-chain amino acid aminotransferase: BM590_B0635.
6. New starting compound: 2-Oxobutanoate <=> (S)-2-Aceto-2-hydroxybutanoate. Pyruvate + 2-Oxobutanoate <=> (S)-2-Aceto-2-hydroxybutanoate + CO2 (R08648, EC 2.2.1.6). Catalysed by acetolactate synthase I/II/III large subunit: BM590_A1390, BM590_B0913; acetolactate synthase I/III small subunit: BM590_A1389.
7. (S)-2-Aceto-2-hydroxybutanoate <=> (R)-3-Hydroxy-3-methyl-2-oxopentanoate (R05069, EC 1.1.1.86). Catalysed by ketol-acid reductoisomerase: BM590_A1382.
8. (R)-3-Hydroxy-3-methyl-2-oxopentanoate => (R)-2,3-Dihydroxy-3-methylpentanoate. (R)-2,3-Dihydroxy-3-methylpentanoate + NADP+ <=> (R)-3-Hydroxy-3-methyl-2-oxopentanoate + NADPH + H+ (R05068, EC 1.1.1.86). Catalysed by ketol-acid reductoisomerase: BM590_A1382.
9. (R)-2,3-Dihydroxy-3-methylpentanoate <=> (S)-3-Methyl-2-oxopentanoic acid. (R)-2,3-Dihydroxy-3-methylpentanoate <=> (S)-3-Methyl-2-oxopentanoic acid + H2O (R05070, EC 4.2.1.9). Catalysed by dihydroxy-acid dehydratase: BM590_A0097.
10. (S)-3-Methyl-2-oxopentanoic acid <=> L-Isoleucine. L-Isoleucine + 2-Oxoglutarate <=> (S)-3-Methyl-2-oxopentanoic acid + L-Glutamate (R02199, EC 2.6.1.42). Catalysed by branched-chain amino acid aminotransferase: BM590_B0635.

Reaction sequence 6:
1. 5-Phospho-alpha-D-ribose 1-diphosphate + L-Glutamine <=> 5-Phosphoribosylamine. 5-Phosphoribosylamine + Diphosphate + L-Glutamate <=> L-Glutamine + 5-Phospho-alpha-D-ribose 1-diphosphate + H2O (R01072, EC 2.4.2.14). Catalysed by amidophosphoribosyltransferase: BM590_A0466.
2. 5-Phosphoribosylamine <=> 5'-Phosphoribosylglycinamide. ATP + 5-Phosphoribosylamine + Glycine <=> ADP + Orthophosphate + 5'-Phosphoribosylglycinamide (R04144, EC 6.3.4.13). Catalysed by phosphoribosylamine---glycine ligase: BM590_A0434.
3. 5'-Phosphoribosylglycinamide <=> 5'-Phosphoribosyl-N-formylglycinamide. 10-Formyltetrahydrofolate + 5'-Phosphoribosylglycinamide <=> Tetrahydrofolate + 5'-Phosphoribosyl-N-formylglycinamide (R04325, EC 2.1.2.2). Catalysed by phosphoribosylglycinamide formyltransferase 1: BM590_A0723.
4. 5'-Phosphoribosyl-N-formylglycinamide <=> 2-(Formamido)-N1-(5'-phosphoribosyl)acetamidine. ATP + 5'-Phosphoribosyl-N-formylglycinamide + L-Glutamine + H2O <=> ADP + Orthophosphate + 2-(Formamido)-N1-(5'-phosphoribosyl)acetamidine + L-Glutamate (R04463, EC 6.3.5.3). Catalysed by phosphoribosylformylglycinamidine synthase subunit PurS: BM590_A0849; phosphoribosylformylglycinamidine synthase subunit PurQ / glutaminase: BM590_A0848; phosphoribosylformylglycinamidine synthase subunit PurL: BM590_A0845.
5. 2-(Formamido)-N1-(5'-phosphoribosyl)acetamidine <=> Aminoimidazole ribotide. ATP + 2-(Formamido)-N1-(5'-phosphoribosyl)acetamidine <=> ADP + Orthophosphate + Aminoimidazole ribotide (R04208, EC 6.3.3.1). Catalysed by phosphoribosylformylglycinamidine cyclo-ligase: BM590_A0724.
6. Aminoimidazole ribotide <=> 5-Carboxyamino-1-(5-phospho-D-ribosyl)imidazole. ATP + Aminoimidazole ribotide + HCO3- <=> ADP + Orthophosphate + 5-Carboxyamino-1-(5-phospho-D-ribosyl)imidazole (R07404, EC 6.3.4.18). Catalysed by 5-(carboxyamino)imidazole ribonucleotide synthase: BM590_A1739.
7. 5-Carboxyamino-1-(5-phospho-D-ribosyl)imidazole <=> 1-(5-Phospho-D-ribosyl)-5-amino-4-imidazolecarboxylate (R07405, EC 5.4.99.18). Catalysed by 5-(carboxyamino)imidazole ribonucleotide mutase: BM590_A1738.
8. 1-(5-Phospho-D-ribosyl)-5-amino-4-imidazolecarboxylate <=> 1-(5'-Phosphoribosyl)-5-amino-4-(N-succinocarboxamide)-imidazole. ATP + 1-(5-Phospho-D-ribosyl)-5-amino-4-imidazolecarboxylate + L-Aspartate <=> ADP + Orthophosphate + 1-(5'-Phosphoribosyl)-5-amino-4-(N-succinocarboxamide)-imidazole (R04591, EC 6.3.2.6). Catalysed by phosphoribosylaminoimidazole-succinocarboxamide synthase: BM590_A0850.
9. 1-(5'-Phosphoribosyl)-5-amino-4-(N-succinocarboxamide)-imidazole <=> 1-(5'-Phosphoribosyl)-5-amino-4-imidazolecarboxamide. 1-(5'-Phosphoribosyl)-5-amino-4-(N-succinocarboxamide)-imidazole <=> Fumarate + 1-(5'-Phosphoribosyl)-5-amino-4-imidazolecarboxamide (R04559, EC 4.3.2.2). Catalysed by adenylosuccinate lyase: BM590_A0856.
10. 1-(5'-Phosphoribosyl)-5-amino-4-imidazolecarboxamide <=> 1-(5'-Phosphoribosyl)-5-formamido-4-imidazolecarboxamide. 10-Formyltetrahydrofolate + 1-(5'-Phosphoribosyl)-5-amino-4-imidazolecarboxamide <=> Tetrahydrofolate + 1-(5'-Phosphoribosyl)-5-formamido-4-imidazolecarboxamide (R04560, EC 2.1.2.3). Catalysed by phosphoribosylaminoimidazolecarboxamide formyltransferase / IMP cyclohydrolase: BM590_A1809.
11. 1-(5'-Phosphoribosyl)-5-formamido-4-imidazolecarboxamide <=> IMP. IMP + H2O <=> 1-(5'-Phosphoribosyl)-5-formamido-4-imidazolecarboxamide (R01127, EC 3.5.4.10). Catalysed by phosphoribosylaminoimidazolecarboxamide formyltransferase / IMP cyclohydrolase: BM590_A1809.

Reaction sequence 7:
1. 5-Phospho-alpha-D-ribose 1-diphosphate <=> 1-(5-Phospho-D-ribosyl)-ATP. 1-(5-Phospho-D-ribosyl)-ATP + Diphosphate <=> ATP + 5-Phospho-alpha-D-ribose 1-diphosphate (R01071, EC 2.4.2.17). Catalysed by ATP phosphoribosyltransferase: hisG (BM590_B0185); ATP phosphoribosyltransferase regulatory subunit: hisZ (BM590_B0184).
2. 1-(5-Phospho-D-ribosyl)-ATP <=> Phosphoribosyl-AMP. 1-(5-Phospho-D-ribosyl)-ATP + H2O <=> Phosphoribosyl-AMP + Diphosphate (R04035, EC 3.6.1.31). Catalysed by phosphoribosyl-ATP pyrophosphohydrolase: BM590_A2071.
3. Phosphoribosyl-AMP <=> 5-(5-Phospho-D-ribosylaminoformimino)-1-(5-phosphoribosyl)-imidazole-4-carboxamide. Phosphoribosyl-AMP + H2O <=> 5-(5-Phospho-D-ribosylaminoformimino)-1-(5-phosphoribosyl)-imidazole-4-carboxamide (R04037, EC 3.5.4.19). Catalysed by phosphoribosyl-AMP cyclohydrolase: BM590_A1074.
4. 5-(5-Phospho-D-ribosylaminoformimino)-1-(5-phosphoribosyl)-imidazole-4-carboxamide <=> N-(5'-Phospho-D-1'-ribulosylformimino)-5-amino-1-(5''-phospho-D-ribosyl)-4-imidazolecarboxamide (R04640, EC 5.3.1.16). Catalysed by phosphoribosylformimino-5-aminoimidazole carboxamide ribotide isomerase: BM590_A2069.
5. N-(5'-Phospho-D-1'-ribulosylformimino)-5-amino-1-(5''-phospho-D-ribosyl)-4-imidazolecarboxamide <=> D-erythro-1-(Imidazol-4-yl)glycerol 3-phosphate. N-(5'-Phospho-D-1'-ribulosylformimino)-5-amino-1-(5''-phospho-D-ribosyl)-4-imidazolecarboxamide + L-Glutamine <=> D-erythro-1-(Imidazol-4-yl)glycerol 3-phosphate + 1-(5'-Phosphoribosyl)-5-amino-4-imidazolecarboxamide + L-Glutamate (R04558, EC 4.3.2.10). Catalysed by imidazole glycerol-phosphate synthase subunit HisF: BM590_A2070; imidazole glycerol-phosphate synthase subunit HisH: BM590_A2068.
6. D-erythro-1-(Imidazol-4-yl)glycerol 3-phosphate <=> 3-(Imidazol-4-yl)-2-oxopropyl phosphate. D-erythro-1-(Imidazol-4-yl)glycerol 3-phosphate <=> 3-(Imidazol-4-yl)-2-oxopropyl phosphate + H2O (R03457, EC 4.2.1.19). Catalysed by imidazoleglycerol-phosphate dehydratase: BM590_A2066.

This pathway is Metabolic pathways - Brucella melitensis M5-90.
KEGG pathway bmg01100
Class: Pathway map
